Sulfur metabolism in Pantoea dispersa
Subsystem of Pantoea.dispersa_9_model (LanCong07/maize), a genome-scale metabolic model of Pantoea dispersa. It holds 3 reactions and 1 gene.
The model file names no subsystems; reactions are grouped by the subsystem or pathway that their identifiers have in BiGG, VMH, KEGG or MetaCyc, so a group may be only a fragment of its pathway.

- Adenosine 5'-phosphosulfate + Reduced thioredoxin => AMP + 2 H+ + Sulfite + Oxidized thioredoxin in the cytosol. Adenosine 5'-phosphosulfate reductase; (EC 1.8.4.10), no gene assigned.
- Reduced FMN + O2 + Taurine => Aminoacetaldehyde + FMN C17H19N4O9P + H2O + H+ + Sulfite in the cytosol. FMNH2 dependent monooxygenase, encoded by bin2_fa_95.
- Methanethiol + 3 H2O + 3 NADP+ <=> 4 H+ + Methanesulfonate + 3 NADPH in the cytosol. Metanesulfonate reductase  NADPH2 (EC 1.8.2.2), no gene assigned.